Cholesterol metabolism in Streptococcus sanguinis ATCC 49296
Subsystem of AGORA2 Streptococcus sanguinis ATCC 49296, a genome-scale metabolic model of Streptococcus sanguinis ATCC 49296, version 2.01. It holds 4 reactions and 3 genes.

- Dimethylallyl diphosphate + Isopentenyl diphosphate -> Geranyl diphosphate + Diphosphate in the cytosol. Dimethylallyltranstransferase (EC 2.5.1.1), encoded by unknown genes and HMPREF8578_RS10080.
- Geranyl diphosphate + Isopentenyl diphosphate -> Farnesyl diphosphate + Diphosphate in the cytosol. Geranyltranstransferase (EC 2.5.1.10), encoded by unknown genes and HMPREF8578_RS10080) or HMPREF8578_RS10080.
- Farnesyl diphosphate + Isopentenyl diphosphate -> Diphosphate + trans,trans,cis-Geranylgeranyl diphosphate in the cytosol. Farnesyltranstransferase (Trans, Trans, Cis-Geranylgeranyl Diphosphate-Generating) (EC 2.5.1.-), encoded by HMPREF8578_RS05860.
- H+ + NADH + O2 + squalene -> (S)-2,3-epoxysqualene + H2O + NAD+ in the cytosol. Squalene epoxidase (nad[c]), encoded by WP_000286396.1.